Lactobacillus johnsonii ATCC 33200 (Tjmoutinho/Lactobacillus): Glycolysis / Gluconeogenesis
Organism: Lactobacillus johnsonii ATCC 33200
18 reactions and 22 genes.
The model file names no subsystems; reactions are grouped by the subsystem or pathway that their identifiers have in BiGG, VMH, KEGG or MetaCyc, so a group may be only a fragment of its pathway.

1. ATP:oxaloacetate carboxy-lyase (transphosphorylating;phosphoenolpyruvate-forming), EC 4.1.1.49
   ATP + Oxaloacetate -> ADP + CO2 + Phosphoenolpyruvate  (cytosol)
   Genes: 525330_._7_._peg_._849

2. ITP:oxaloacetate carboxy-lyase (adding ITP; phosphoenolpyruvate-forming), EC 4.1.1.32
   Oxaloacetate + ITP <-> CO2 + Phosphoenolpyruvate + IDP  (cytosol)
   Genes: 525330_._7_._peg_._1116

3. ATP:pyruvate 2-O-phosphotransferase, EC 2.7.1.40
   ATP + Pyruvate <-> ADP + Phosphoenolpyruvate + H+  (cytosol)
   Genes: 525330_._7_._peg_._1530

4. 2-phospho-D-glycerate hydro-lyase (phosphoenolpyruvate-forming), EC 4.2.1.11
   2-Phospho-D-glycerate <-> H2O + Phosphoenolpyruvate  (cytosol)
   Genes: 525330_._7_._peg_._1089 or 525330_._7_._peg_._276

5. Salicin 6-phosphate glucohydrolase, EC 3.2.1.86
   H2O + Salicin-6P -> beta-D-Glucose 6-phosphate + Saligenin  (cytosol)
   Genes: (525330_._7_._peg_._787 or 525330_._7_._peg_._796 or 525330_._7_._peg_._801) or (525330_._7_._peg_._787 or 525330_._7_._peg_._796 or 525330_._7_._peg_._801)

6. beta-D-Glucose 6-phosphate ketol-isomerase, EC 5.3.1.9
   beta-D-Glucose 6-phosphate <-> D-fructose-6-phosphate  (cytosol)
   Genes: 525330_._7_._peg_._1138

7. alpha-D-Glucose 6-phosphate ketol-isomerase, EC 5.1.3.15, 5.3.1.9
   D-glucose-6-phosphate <-> beta-D-Glucose 6-phosphate  (cytosol)
   Genes: 525330_._7_._peg_._1138

8. D-Glyceraldehyde-3-phosphate:NAD+ oxidoreductase(phosphorylating), EC 1.2.1.12, 1.2.1.59
   NAD + Phosphate + Glyceraldehyde3-phosphate <-> NADH + H+ + 1,3-Bisphospho-D-glycerate  (cytosol)
   Genes: 525330_._7_._peg_._1086

9. ATP:3-phospho-D-glycerate 1-phosphotransferase, EC 2.7.2.3
   ATP + 3-Phosphoglycerate <-> ADP + 1,3-Bisphospho-D-glycerate  (cytosol)
   Genes: 525330_._7_._peg_._1087

10. GTP:oxaloacetate carboxy-lyase (adding GTP;phosphoenolpyruvate-forming), EC 4.1.1.32
   Oxaloacetate + GTP -> CO2 + GDP + Phosphoenolpyruvate  (cytosol)
   Genes: 525330_._7_._peg_._1116

11. (S)-Lactate:NAD+ oxidoreductase, EC 1.1.1.27
   NAD + L-Lactate <-> NADH + Pyruvate + H+  (cytosol)
   Genes: (525330_._7_._peg_._1339 or 525330_._7_._peg_._1730 or 525330_._7_._peg_._264 or 525330_._7_._peg_._437) or (525330_._7_._peg_._1339 or 525330_._7_._peg_._1730 or 525330_._7_._peg_._264 or 525330_._7_._peg_._437)

12. pyruvate:thiamin diphosphate acetaldehydetransferase (decarboxylating), EC 1.2.4.1, 2.2.1.6, 4.1.1.1
   Pyruvate + TPP + H+ -> CO2 + 2-Hydroxyethyl-ThPP  (cytosol)
   Genes: 525330_._7_._peg_._33

13. D-glyceraldehyde-3-phosphate aldose-ketose-isomerase, EC 5.3.1.1
   Glyceraldehyde3-phosphate <-> Glycerone-phosphate  (cytosol)
   Genes: 525330_._7_._peg_._1088

14. Arbutin 6-phosphate glucohydrolase, EC 3.2.1.86
   H2O + Arbutin-6P -> Quinol + beta-D-Glucose 6-phosphate  (cytosol)
   Genes: (525330_._7_._peg_._787 or 525330_._7_._peg_._796 or 525330_._7_._peg_._801) or (525330_._7_._peg_._787 or 525330_._7_._peg_._796 or 525330_._7_._peg_._801)

15. 2-Phospho-D-glycerate 2,3-phosphomutase, EC 5.4.2.1, 5.4.2.11, 5.4.2.12
   2-Phospho-D-glycerate <-> 3-Phosphoglycerate  (cytosol)
   Genes: 525330_._7_._peg_._1276 or 525330_._7_._peg_._833

16. Ethanol:NAD+ oxidoreductase, EC 1.1.1.1, 1.1.1.71
   NAD + Ethanol <-> NADH + H+ + Acetaldehyde  (cytosol)
   Genes: 525330_._7_._peg_._406 or 525330_._7_._peg_._406

17. alpha-D-Glucose 1-phosphate 1,6-phosphomutase, EC 5.4.2.2, 5.4.2.5
   Glucose-1-phosphate <-> D-glucose-6-phosphate  (cytosol)
   Genes: 525330_._7_._peg_._767

18. D-glucose 1-epimerase, EC 5.1.3.3
   D-Glucose <-> beta-D-Glucose  (cytosol)
   Genes: 525330_._7_._peg_._1075

Genes: 525330_._7_._peg_._849, 525330_._7_._peg_._1116, 525330_._7_._peg_._1530, 525330_._7_._peg_._787, 525330_._7_._peg_._796, 525330_._7_._peg_._801, 525330_._7_._peg_._1086, 525330_._7_._peg_._1138, 525330_._7_._peg_._1339, 525330_._7_._peg_._1730, 525330_._7_._peg_._264, 525330_._7_._peg_._437, 525330_._7_._peg_._1088, 525330_._7_._peg_._1087, 525330_._7_._peg_._1276, 525330_._7_._peg_._833, 525330_._7_._peg_._406, 525330_._7_._peg_._33, 525330_._7_._peg_._1089, 525330_._7_._peg_._276, 525330_._7_._peg_._767, 525330_._7_._peg_._1075